One subsystem of L_lactis_310 (DriesClose/Validation-PaRMMoSaHN), a genome-scale metabolic model of an organism or community that the file does not name: 41 reactions and 19 genes.

reaction | equation | compartment | EC | gene rule | PMID
ATP:D-glucose 6-phosphotransferase | D-Glucose + ATP -> H+ + ADP + D-glucose-6-phosphate | cytosol | 2.7.1.1, 2.7.1.2 | MAHDIM_11645 | -
D-glucose-6-phosphate aldose-ketose-isomerase | D-glucose-6-phosphate <-> D-fructose-6-phosphate | cytosol | 5.3.1.9 | MAHDIM_12300 | -
D-fructose-6-phosphate D-erythrose-4-phosphate-lyase (adding phosphate; acetyl-phosphate-forming) | Phosphate + D-fructose-6-phosphate -> H2O + Acetylphosphate + D-Erythrose4-phosphate | cytosol | 4.1.2.22 | MAHDIM_08150 | -
ATP:acetate phosphotransferase | ATP + Acetate <-> ADP + Acetylphosphate | cytosol | 2.7.2.1 | MAHDIM_11590 or MAHDIM_11595 | -
D-Fructose 6-phosphate:D-glyceraldehyde-3-phosphate glycolaldehyde transferase | D-fructose-6-phosphate + Glyceraldehyde3-phosphate <-> D-Erythrose4-phosphate + D-Xylulose5-phosphate | cytosol | 2.2.1.1 | MAHDIM_09155 | -
D-Ribulose-5-phosphate 3-epimerase | D-Ribulose5-phosphate <-> D-Xylulose5-phosphate | cytosol | 5.1.3.1 | MAHDIM_11200 | -
D-Xylulose 5-phosphate D-glyceraldehyde-3-phosphate-lyase (adding phosphate; acetyl-phosphate-forming) | Phosphate + D-Xylulose5-phosphate -> H2O + Acetylphosphate + Glyceraldehyde3-phosphate | cytosol | 4.1.2.9 | MAHDIM_08150 | -
D-Glyceraldehyde-3-phosphate:NAD+ oxidoreductase(phosphorylating) | Phosphate + NAD + Glyceraldehyde3-phosphate <-> H+ + NADH + 1,3-Bisphospho-D-glycerate | cytosol | 1.2.1.12 | MAHDIM_03160 or MAHDIM_12715 | -
ATP:3-phospho-D-glycerate 1-phosphotransferase | 3-Phosphoglycerate + ATP <-> ADP + 1,3-Bisphospho-D-glycerate | cytosol | 2.7.2.3 | MAHDIM_01840 | -
Sedoheptulose-7-phosphate:D-glyceraldehyde-3-phosphate glycolaldehyde transferase | Glyceraldehyde3-phosphate + Sedoheptulose7-phosphate <-> ribose-5-phosphate + D-Xylulose5-phosphate | cytosol | 2.2.1.1 | MAHDIM_09155 | -
D-ribose-5-phosphate aldose-ketose-isomerase | ribose-5-phosphate <-> D-Ribulose5-phosphate | cytosol | 5.3.1.6 | MAHDIM_12650 | -
D-ribose-5-phosphate aldose-ketose-isomerase | alpha-D-Ribose 5-phosphate <-> D-Ribulose5-phosphate | cytosol | 5.3.1.6 | MAHDIM_12650 | -
sedoheptulose-7-phosphate:D-glyceraldehyde-3-phosphate glycolaldehydetransferase | ribose-5-phosphate + Aminofructose 6-phosphate <-> Sedoheptulose7-phosphate + Iminoerythrose 4-phosphate | cytosol | 2.2.1.1 | MAHDIM_09155 | -
sedoheptulose-7-phosphate:D-glyceraldehyde-3-phosphate glyceronetransferase | Glyceraldehyde3-phosphate + Sedoheptulose7-phosphate <-> D-fructose-6-phosphate + D-Erythrose4-phosphate | cytosol | 2.2.1.2 | - | -
beta-D-Glucose 6-phosphate ketol-isomerase | beta-D-Glucose 6-phosphate <-> D-fructose-6-phosphate | cytosol | 5.3.1.9 | MAHDIM_12300 | -
beta-D-Fructose 6-phosphate:D-glyceraldehyde-3-phosphate glycolaldehyde transferase | Glyceraldehyde3-phosphate + 6-O-phosphonato-beta-D-fructofuranose <-> D-Erythrose4-phosphate + D-Xylulose5-phosphate | cytosol | 2.2.1.1 | MAHDIM_09155 | -
D-xylulose-5-phosphate:thiamin diphosphate glycolaldehydetransferase | TPP + D-Xylulose5-phosphate <-> Glyceraldehyde3-phosphate + 2-(1,2-Dihydroxyethyl)-TPP | cytosol | 2.2.1.1 | MAHDIM_09155 | -
Sedoheptulose-7-phosphate:D-glyceraldehyde-3-phosphate glycolaldehyde transferase | Glyceraldehyde3-phosphate + Sedoheptulose7-phosphate <-> D-Xylulose5-phosphate + alpha-D-Ribose 5-phosphate | cytosol | 2.2.1.1 | MAHDIM_09155 | -
sedoheptulose-7-phosphate:D-glyceraldehyde-3-phosphate glycolaldehydetransferase | Aminofructose 6-phosphate + alpha-D-Ribose 5-phosphate <-> Sedoheptulose7-phosphate + Iminoerythrose 4-phosphate | cytosol | 2.2.1.1 | MAHDIM_09155 | -
D-Sedoheptulose-7-phosphate:thiamin diphosphate glycolaldehydetransferase | TPP + Sedoheptulose7-phosphate <-> ribose-5-phosphate + 2-(1,2-Dihydroxyethyl)-TPP | cytosol | 2.2.1.1 | MAHDIM_09155 | -
D-Sedoheptulose-7-phosphate:thiamin diphosphate glycolaldehydetransferase | TPP + Sedoheptulose7-phosphate <-> 2-(1,2-Dihydroxyethyl)-TPP + alpha-D-Ribose 5-phosphate | cytosol | 2.2.1.1 | MAHDIM_09155 | -
alpha-D-Glucose 6-phosphate ketol-isomerase | D-glucose-6-phosphate <-> beta-D-Glucose 6-phosphate | cytosol | 5.3.1.9 | MAHDIM_12300 | -
2-phospho-D-glycerate hydro-lyase (phosphoenolpyruvate-forming) | 2-Phospho-D-glycerate <-> H2O + Phosphoenolpyruvate | cytosol | 4.2.1.11 | MAHDIM_02005 or MAHDIM_03710 | -
ATP:pyruvate 2-O-phosphotransferase | H+ + ADP + Phosphoenolpyruvate -> Pyruvate + ATP | cytosol | 2.7.1.40 | MAHDIM_07585 | -
(S)-Lactate:NAD+ oxidoreductase | NAD + L-Lactate <-> H+ + Pyruvate + NADH | cytosol | 1.1.1.27 | MAHDIM_02510 or MAHDIM_02850 or MAHDIM_06440 or MAHDIM_07580 | -
GTP:pyruvate 2-O-phosphotransferase | H+ + Phosphoenolpyruvate + GDP -> Pyruvate + GTP | cytosol | 2.7.1.40 | MAHDIM_07585 | -
CTP:pyruvate 2-O-phosphotransferase | H+ + Phosphoenolpyruvate + CDP -> Pyruvate + CTP | cytosol | 2.7.1.40 | MAHDIM_07585 | -
UTP:pyruvate 2-O-phosphotransferase | H+ + UDP + Phosphoenolpyruvate -> Pyruvate + UTP | cytosol | 2.7.1.40 | MAHDIM_07585 | -
ITP:pyruvate 2-O-phosphotransferase | H+ + Phosphoenolpyruvate + IDP -> Pyruvate + ITP | cytosol | 2.7.1.40 | MAHDIM_07585 | -
dATP:pyruvate 2-O-phosphotransferase | H+ + Phosphoenolpyruvate + dADP -> Pyruvate + dATP | cytosol | 2.7.1.40 | MAHDIM_07585 | -
dGTP:pyruvate 2-O-phosphotransferase | H+ + Phosphoenolpyruvate + dGDP -> Pyruvate + dGTP | cytosol | 2.7.1.40 | MAHDIM_07585 | -
NTP:pyruvate O2-phosphotransferase | H+ + Phosphoenolpyruvate + NDP -> Pyruvate + NTP | cytosol | 2.7.1.40 | MAHDIM_07585 | -
2,3-bisphospho-D-glycerate 2-phosphohydrolase | H2O + DPG -> Phosphate + 2 H+ + 3-Phosphoglycerate | cytosol | 5.4.2.11, 3.1.3.13 | MAHDIM_02330 | -
2-Phospho-D-glycerate 2,3-phosphomutase | 2-Phospho-D-glycerate <-> 3-Phosphoglycerate | cytosol | 5.4.2.11, 3.1.3.13 | MAHDIM_02330 | -
ATP:beta-D-glucose 6-phosphotransferase | beta-D-Glucose + ATP -> H+ + ADP + beta-D-Glucose 6-phosphate | cytosol | 2.7.1.1, 2.7.1.2 | MAHDIM_11645 | -
3-Mercaptolactate:NAD+ oxidoreductase | NAD + 3-Mercaptolactate <-> H+ + NADH + Mercaptopyruvate | cytosol | 1.1.1.27 | MAHDIM_02510 or MAHDIM_02850 or MAHDIM_06440 or MAHDIM_07580 | -
3-Phospho-D-erythronate hydro-lyase | 3-Phospho-D-erythronate <-> H2O + Phosphoenol-4-deoxy-3-tetrulosonate | cytosol | 4.2.1.11 | MAHDIM_02005 or MAHDIM_03710 | -
ATP:alpha-D-glucose 6-phosphotransferase | ATP + ALPHA-D-GLUCOSE -> H+ + ADP + 6-O-phosphonato-alpha-D-glucopyranose | cytosol | 2.7.1.1, 2.7.1.2 | MAHDIM_11645 | -
alpha-D-Glucose 6-phosphate ketol-isomerase | 6-O-phosphonato-alpha-D-glucopyranose <-> 6-O-phosphonato-beta-D-fructofuranose | cytosol | 5.3.1.9 | MAHDIM_12300 | -
D-fructose-6-phosphate D-erythrose-4-phosphate-lyase (adding phosphate, acetyl-phosphate-forming) | Phosphate + 6-O-phosphonato-beta-D-fructofuranose -> H2O + Acetylphosphate + D-Erythrose4-phosphate | cytosol | 4.1.2.22 | MAHDIM_08150 | -
Ribulose Phosphate 3 Epimerase | L-ribulose-5-phosphate <-> L-Xylulose 5-phosphate | cytosol | 5.1.3.1 | MAHDIM_11200 | -

Subsystem: BIFIDOSHUNT2